temp_beforeGIMME (diCenzo-Lab/011_2023_Soybean_FBA): bja00400
Organism: an organism or community that the file does not name
23 reactions and 32 genes.
The model file names no subsystems; reactions are grouped by the subsystem or pathway that their identifiers have in BiGG, VMH, KEGG or MetaCyc, so a group may be only a fragment of its pathway.

- Bacteroid_nadp + Bacteroid_skm => Bacteroid_3dhsk + Bacteroid_h + Bacteroid_nadph in the cytosol. Bacteroid_SHK3Dr, encoded by Bacteroid_bll1059 or Bacteroid_bll3660 or Bacteroid_bll6391 or Bacteroid_bll6392 or Bacteroid_bll7412 or Bacteroid_blr2257 or Bacteroid_blr3543 or Bacteroid_blr3858.
- Bacteroid_Largn + Bacteroid_h => Bacteroid_co2 + Bacteroid_h2o + Bacteroid_phe__L in the cytosol. Bacteroid_AROH, encoded by Bacteroid_bll1421.
- Bacteroid_e4p + Bacteroid_h2o + Bacteroid_pep => Bacteroid_2dda7p + Bacteroid_pi in the cytosol. Bacteroid_DDPA, encoded by Bacteroid_bll4389 or Bacteroid_blr3778.
- Bacteroid_2dda7p => Bacteroid_3dhq + Bacteroid_pi in the cytosol. Bacteroid_DHQS, encoded by Bacteroid_bll0187.
- Bacteroid_3dhq => Bacteroid_3dhsk + Bacteroid_h2o in the cytosol. Bacteroid_DHQD, encoded by Bacteroid_bll4292 or Bacteroid_bll6386 or Bacteroid_blr1201.
- Bacteroid_akg + Bacteroid_phe__L => Bacteroid_glu__L + Bacteroid_phpyr in the cytosol. Bacteroid_PHETA1, encoded by (Bacteroid_bll7416 and Bacteroid_blr3619 and Bacteroid_blr3627) or (Bacteroid_bll1397 and Bacteroid_blr6225).
- Bacteroid_2cpr5p + Bacteroid_h => Bacteroid_3ig3p + Bacteroid_co2 + Bacteroid_h2o in the cytosol. Bacteroid_IGPS, encoded by Bacteroid_blr4810.
- Bacteroid_3ig3p + Bacteroid_h + Bacteroid_ser__L => Bacteroid_g3p + Bacteroid_h2o + Bacteroid_trp__L in the cytosol. Bacteroid_TRPS1, encoded by Bacteroid_blr0745 and Bacteroid_blr0746.
- Bacteroid_3ig3p + Bacteroid_h => Bacteroid_g3p + Bacteroid_indole in the cytosol. Bacteroid_TRPS3, encoded by Bacteroid_blr0746.
- Bacteroid_indole + Bacteroid_ser__L => Bacteroid_h2o + Bacteroid_trp__L in the cytosol. Bacteroid_TRPS2, encoded by Bacteroid_blr0745.
- Bacteroid_h + Bacteroid_pphn => Bacteroid_co2 + Bacteroid_h2o + Bacteroid_phpyr in the cytosol. Bacteroid_PPNDH, encoded by Bacteroid_bll1421.
- Bacteroid_atp + Bacteroid_skm => Bacteroid_adp + Bacteroid_h + Bacteroid_skm5p in the cytosol. Bacteroid_SHKK, encoded by Bacteroid_bll0188.
- Bacteroid_pep + Bacteroid_skm5p => Bacteroid_3psme + Bacteroid_pi in the cytosol. Bacteroid_PSCVT, encoded by Bacteroid_blr0738.
- Bacteroid_3psme => Bacteroid_chor + Bacteroid_pi in the cytosol. Bacteroid_CHORS, encoded by Bacteroid_blr2631.
- Bacteroid_chor + Bacteroid_gln__L => Bacteroid_anth + Bacteroid_glu__L + Bacteroid_h + Bacteroid_pyr in the cytosol. Bacteroid_ANS1, encoded by Bacteroid_blr2489.
- Bacteroid_anth + Bacteroid_prpp => Bacteroid_ppi + Bacteroid_pran in the cytosol. Bacteroid_ANPRT, encoded by Bacteroid_bll2049 or Bacteroid_blr4809.
- Bacteroid_pran => Bacteroid_2cpr5p in the cytosol. Bacteroid_PRAI, encoded by Bacteroid_bll8013 or Bacteroid_blr0744.
- Bacteroid_chor + Bacteroid_nh3 => Bacteroid_anth + Bacteroid_h2o + Bacteroid_h + Bacteroid_pyr in the cytosol. Bacteroid_ANS2, encoded by Bacteroid_blr2489.
- Bacteroid_chor => Bacteroid_pphn in the cytosol. Bacteroid_CHORM, no gene assigned.
- Bacteroid_asp__L + Bacteroid_pphn => Bacteroid_Largn + Bacteroid_oaa in the cytosol. Bacteroid_A2OAT, no gene assigned.
- Bacteroid_Largn + Bacteroid_nad => Bacteroid_co2 + Bacteroid_nadh + Bacteroid_tyr__L in the cytosol. Bacteroid_LARGNOR, encoded by Bacteroid_bll1396.
- Bacteroid_akg + Bacteroid_tyr__L => Bacteroid_2h34hppr + Bacteroid_glu__L in the cytosol. Bacteroid_TYRTA, encoded by (Bacteroid_bll7416 and Bacteroid_blr3619 and Bacteroid_blr3627) or (Bacteroid_bll1397 and Bacteroid_blr6225).
- Bacteroid_nad + Bacteroid_pphn => Bacteroid_2h34hppr + Bacteroid_co2 + Bacteroid_nadh in the cytosol. Bacteroid_PPND, encoded by Bacteroid_bll1396.